A KEGG organism pathway
Organism: Rhizobium sp. Y9 (Prokaryotes > Bacteria > Alphaproteobacteria > Rhizobium)
Derived from the reference map by orthology, which does not show that the pathway is active here.
Only part of this genome's gene assignments is listed here.

## Reactions
- L-Tyrosine <=> 3-(4-Hydroxyphenyl)pyruvate. L-Tyrosine + 2-Oxoglutarate <=> 3-(4-Hydroxyphenyl)pyruvate + L-Glutamate (R00734, EC 2.6.1.1, 2.6.1.9). Catalysed by aspartate aminotransferase: BLX90_08525, BLX90_19630; histidinol-phosphate aminotransferase: BLX90_03340, BLX90_13420, BLX90_16270.
- Prephenate => 3-(4-Hydroxyphenyl)pyruvate. Prephenate + NAD+ <=> 3-(4-Hydroxyphenyl)pyruvate + CO2 + NADH + H+ (R01728, EC 1.3.1.12). Catalysed by cyclohexadieny/prephenate dehydrogenase: BLX90_16265.

Name of this pathway: Novobiocin biosynthesis - Rhizobium sp. Y9
KEGG pathway rhiy00401
Class: Metabolism > Biosynthesis of other secondary metabolites
